# Sulfur cycle - Mycolicibacterium fluoranthenivorans
KEGG pathway mflu01320
Organism: Mycolicibacterium fluoranthenivorans (Prokaryotes > Bacteria > Actinomycetota > Mycolicibacterium)
Projected from a reference pathway through KEGG orthologs, so not all of it need apply to this organism.
Only part of this genome's gene assignments is listed here.
Class: Pathway map

[Assimilatory sulfate reduction, sulfate => H2S (module M00176, complete in this genome)]
(1) Sulfate => Adenylyl sulfate. ATP + Sulfate <=> Diphosphate + Adenylyl sulfate (R00529, EC 2.7.7.4). Catalysed by bifunctional enzyme CysN/CysC: cysC (HZU40_07305), cysN (HZU40_27985); sulfate adenylyltransferase subunit 2: HZU40_07310.
(2) Adenylyl sulfate => 3'-Phosphoadenylyl sulfate. ATP + Adenylyl sulfate <=> ADP + 3'-Phosphoadenylyl sulfate (R00509, EC 2.7.1.25). Catalysed by bifunctional enzyme CysN/CysC: cysC, cysN.
(3) 3'-Phosphoadenylyl sulfate => Sulfite. Reaction R02021.
(4) Sulfite => Hydrogen sulfide. Reaction R00858 or R00859.

[Modules complete in this genome]
  Assimilatory sulfate reduction, sulfate => H2S (M00176)
